damyloliticus (SophiaSantos/DesignOptimizationMicrobialCommunities): Citrate cycle (TCA cycle)
Organism: an organism or community that the file does not name
10 reactions.
The model file names no subsystems; reactions are grouped by the subsystem or pathway that their identifiers have in BiGG, VMH, KEGG or MetaCyc, so a group may be only a fragment of its pathway.

1. Isocitrate + NAD+ => 2-Oxoglutarate + CO2 + NADH + H+
   Isocitrate + NAD+ -> CO2 + NADH + 2-Oxoglutarate + H+  (cytoplasmic)

2. CoA + 2-Oxoglutarate + 2 Oxidized ferredoxin <=> CO2 + 2 H+ + Succinyl-CoA + 2 Reduced ferredoxin
   CoA + 2 Oxidized ferredoxin + 2-Oxoglutarate <-> Succinyl-CoA + CO2 + 2 Reduced ferredoxin + 2 H+  (cytoplasmic)

3. ATP + Succinate + CoA <=> ADP + Orthophosphate + Succinyl-CoA
   Succinate + CoA + ATP <-> Succinyl-CoA + ADP + Orthophosphate  (cytoplasmic)

4. Citrate <=> cis-Aconitate + H2O
   Citrate <-> cis-Aconitate + H2O  (cytoplasmic)

5. Isocitrate <=> cis-Aconitate + H2O
   Isocitrate <-> cis-Aconitate + H2O  (cytoplasmic)

6. ATP + Citrate + CoA <=> ADP + Orthophosphate + Acetyl-CoA + Oxaloacetate
   CoA + Citrate + ATP <-> ADP + Orthophosphate + Oxaloacetate + Acetyl-CoA  (cytoplasmic)

7. (S)-Malate + NAD+ <=> Oxaloacetate + NADH + H+
   (S)-Malate + NAD+ <-> Oxaloacetate + NADH + H+  (cytoplasmic)

8. ATP + Pyruvate + H+ + HCO3- => Orthophosphate + ADP + Oxaloacetate
   ATP + HCO3- + Pyruvate + H+ -> ADP + Orthophosphate + Oxaloacetate  (cytoplasmic)

9. Ubiquinone + Succinate <=> Ubiquinol + Fumarate
   Succinate + Ubiquinone <-> Ubiquinol + Fumarate  (cytoplasmic)

10. H2O + Fumarate <=> (S)-Malate
   Fumarate + H2O <-> (S)-Malate  (cytoplasmic)